One subsystem of Generated from BioCyc Pathway/Genome Database (SystemsBioinformatics/pub-data), a genome-scale metabolic model of Pseudomonas putida KT2440: 6 reactions and 9 genes.
The model file names no subsystems; reactions are grouped by the subsystem or pathway that their identifiers have in BiGG, VMH, KEGG or MetaCyc, so a group may be only a fragment of its pathway.

1. THIOESTER-RXN-CPD-14675/WATER//PRISTANATE/CO-A/PROTON.40., EC 3.1.2.2
   pristanoyl-CoA + H2O -> pristanate + CoA + H+  (CCO-CYTOSOL)
   Genes: (PP_0418) or (PP_2318) or (PP_5356) or (PP_5331) or (PP_4975) or (PP_4762) or (PP_2308) or (PP_1466) or (PP_1218)
   Note: BIOCYC: THIOESTER-RXN

2. THIOESTER-RXN-CPD-196/WATER//CPD-195/CO-A/PROTON.35., EC 3.1.2.2
   octanoyl-CoA + H2O -> octanoate + CoA + H+  (CCO-CYTOSOL)
   Genes: (PP_0418) or (PP_2318) or (PP_5356) or (PP_5331) or (PP_4975) or (PP_4762) or (PP_2308) or (PP_1466) or (PP_1218)
   Note: BIOCYC: THIOESTER-RXN

3. THIOESTER-RXN-BUTYRYL-COA/WATER//BUTYRIC_ACID/CO-A/PROTON.44., EC 3.1.2.2
   butanoyl-CoA + H2O -> butanoate + CoA + H+  (CCO-CYTOSOL)
   Genes: (PP_0418) or (PP_2318) or (PP_5356) or (PP_5331) or (PP_4975) or (PP_4762) or (PP_2308) or (PP_1466) or (PP_1218)
   Note: BIOCYC: THIOESTER-RXN

4. THIOESTER-RXN-CPD-17638/WATER//CPD-17637/CO-A/PROTON.39., EC 3.1.2.2
   7-hydroxylauroyl-CoA + H2O -> 7-hydroxylaurate + CoA + H+  (CCO-CYTOSOL)
   Genes: (PP_0418) or (PP_2318) or (PP_5356) or (PP_5331) or (PP_4975) or (PP_4762) or (PP_2308) or (PP_1466) or (PP_1218)
   Note: BIOCYC: THIOESTER-RXN

5. THIOESTER-RXN-HEXANOYL-COA/WATER//HEXANOATE/CO-A/PROTON.42., EC 3.1.2.2
   hexanoyl-CoA + H2O -> hexanoate + CoA + H+  (CCO-CYTOSOL)
   Genes: (PP_0418) or (PP_2318) or (PP_5356) or (PP_5331) or (PP_4975) or (PP_4762) or (PP_2308) or (PP_1466) or (PP_1218)
   Note: BIOCYC: THIOESTER-RXN

6. THIOESTER-RXN-PENTANOYLCOA-CPD/WATER//VALERATE/CO-A/PROTON.45., EC 3.1.2.2
   pentanoyl-CoA + H2O -> pentanoate + CoA + H+  (CCO-CYTOSOL)
   Genes: (PP_0418) or (PP_2318) or (PP_5356) or (PP_5331) or (PP_4975) or (PP_4762) or (PP_2308) or (PP_1466) or (PP_1218)
   Note: BIOCYC: THIOESTER-RXN

Genes: PP_0418, PP_2318, PP_5356, PP_5331, PP_4975, PP_4762, PP_2308, PP_1466, PP_1218

Subsystem: acyl-CoA hydrolysis